One subsystem of AGORA2 Escherichia coli W26, a genome-scale metabolic model of Escherichia coli W26, version 2.01: 25 reactions and 21 genes.

reaction | equation | compartment | EC | gene rule | PMID
5-dehydro-D-gluconate reductase | 5-Dehydro-D-gluconate + H+ + NADPH <-> D-gluconate + NADP+ | cytosol | 1.1.1.69 | - | -
gluconokinase | ATP + D-gluconate -> 6-Phospho-D-gluconate + ADP + H+ | cytosol | 2.7.1.12 | ECW26_RS15900 | -
6-phosphogluconate dehydratase | 6-Phospho-D-gluconate -> 2-Dehydro-3-deoxy-D-gluconate 6-phosphate + H2O | cytosol | 4.2.1.12 | 1090926.6.4611_2.peg | -
2-dehydro-3-deoxy-phosphogluconate aldolase | 2-Dehydro-3-deoxy-D-gluconate 6-phosphate -> Glyceraldehyde 3-phosphate + Pyruvate | cytosol | 4.1.2.14 | - | -
2-Deoxy-D-ribose-5-phosphate acetaldehyde-lyase | 2-deoxy-D-ribose 5-phosphate(2-) <-> Acetaldehyde + Glyceraldehyde 3-phosphate | cytosol | 4.1.2.4 | ECW26_RS20000 | -
Transaldolase | Glyceraldehyde 3-phosphate + Sedoheptulose 7-phosphate <-> D-Erythrose 4-phosphate + D-Fructose 6-phosphate | cytosol | 2.2.1.2 | 1090926.6.200_41.peg or 1090926.6.2194_41.peg | -
Sedoheptulose 1,7-bisphosphate D-glyceraldehyde-3-phosphate-lyase | Sedoheptulose 1,7-bisphosphate <-> Dihydroxyacetone phosphate + D-Erythrose 4-phosphate | cytosol | 4.1.2.13 | (ECW26_RS29055 or ECW26_RS13630) or ECW26_RS10100 | -
Transketolase | D-Erythrose 4-phosphate + D-xylulose 5-phosphate(2-) <-> D-Fructose 6-phosphate + Glyceraldehyde 3-phosphate | cytosol | 2.2.1.1 | 1090926.6.1711_42.peg or 1090926.6.2193_42.peg | -
Transketolase | alpha-D-Ribose 5-phosphate + D-xylulose 5-phosphate(2-) <-> Glyceraldehyde 3-phosphate + Sedoheptulose 7-phosphate | cytosol | 2.2.1.1 | 1090926.6.1711_42.peg or 1090926.6.2193_42.peg | -
ATPSedoheptulose 7-phosphate 1-phosphotransferase | ATP + Sedoheptulose 7-phosphate -> ADP + H+ + Sedoheptulose 1,7-bisphosphate | cytosol | 2.7.1.11 | ECW26_RS18060 | -
Phosphogluconate Dehydrogenase | 6-Phospho-D-gluconate + NADP+ -> CO2 + NADPH + D-ribulose 5-phosphate(2-) | cytosol | 1.1.1.351, 1.1.1.44 | 1090926.6.2659_18.peg | -
Ribulose 5-Phosphate 3-Epimerase | D-ribulose 5-phosphate(2-) <-> D-xylulose 5-phosphate(2-) | cytosol | 5.1.3.1 | ECW26_RS15660 | -
Ribose-5-Phosphate Isomerase | alpha-D-Ribose 5-phosphate <-> D-ribulose 5-phosphate(2-) | cytosol | 5.3.1.6 | 1090926.6.521_40.peg | -
Deoxyribokinase | ATP + 2-deoxy-D-ribose -> 2-deoxy-D-ribose 5-phosphate(2-) + ADP + H+ | cytosol | 2.7.1.15 | ECW26_RS17360 | -
2-Deoxy-D-Ribose 1-Phosphate 1, 5-Phosphomutase Ec:5.4.2.7 | 2-Deoxy-D-ribose 1-phosphate <-> 2-deoxy-D-ribose 5-phosphate(2-) | cytosol | 5.4.2.7 | ECW26_RS20010 | -
glucose 6-phosphate dehydrogenase | D-Glucose 6-phosphate + NADP+ -> 6-phospho-D-glucono-1,5-lactone + H+ + NADPH | cytosol | - | ECW26_RS01565 | -
6-Phosphogluconolactonase | 6-phospho-D-glucono-1,5-lactone + H2O -> 6-Phospho-D-gluconate + H+ | cytosol | 3.1.1.31 | 1090926.6.3396_32.peg | -
Glucose dehydrogenase (ubiquinone-8 as acceptor), periplasmatic | D-glucose [periplasm] + H2O [periplasm] + Ubiquinone-8 [cytosol] -> D-gluconate [periplasm] + H+ [periplasm] + Ubiquinol-8 [cytosol] | several | - | - | -
L-idonate 5-dehydrogenase | 5-Dehydro-D-gluconate + H+ + NADH <-> L-Idonate + NAD+ | cytosol | 1.1.1.264 | - | -
Phosphopentomutase | alpha-D-Ribose 1-phosphate <-> alpha-D-Ribose 5-phosphate | cytosol | 5.4.2.-, 5.4.2.2, 5.4.2.7 | ECW26_RS20010 | -
Phosphoribosylpyrophosphate Synthetase | ATP + alpha-D-Ribose 5-phosphate <-> AMP + H+ + 5-Phospho-alpha-D-ribose 1-diphosphate | cytosol | 2.7.6.1 | ECW26_RS04355 | -
Ribokinase | ATP + D-ribose -> ADP + H+ + alpha-D-Ribose 5-phosphate | cytosol | 2.7.1.15 | ECW26_RS17360 | -
D-Ribulokinase | ATP + D-ribulose -> ADP + H+ + D-ribulose 5-phosphate(2-) | cytosol | 2.7.1.47 | ECW26_RS20360 | -
L-ribulokinase (L-ribulose) | ATP + L-Ribulose -> ADP + H+ + L-Ribulose 5-phosphate | cytosol | 2.7.1.16 | ECW26_RS20360 | -
Xylulokinase | ATP + D-xylulose -> ADP + H+ + D-xylulose 5-phosphate(2-) | cytosol | 2.7.1.17 | ECW26_RS16460 | -

Subsystem: Pentose phosphate pathway